A KEGG organism pathway
Organism: Mycobacterium tuberculosis variant bovis AF2122/97 (Prokaryotes > Bacteria > Actinomycetota > Mycobacterium)
The steps and any description are KEGG's general ones. This genome's genes are matched to them by orthology.

## Reaction sequence 1
1. Pyruvate => (S)-2-Acetolactate. (S)-2-Acetolactate + CO2 <=> 2 Pyruvate (R00226, EC 2.2.1.6). Catalysed by acetolactate synthase I/II/III large subunit: ilvB1 (BQ2027_MB3028C), ilvB2 (BQ2027_MB3499C), ilvX (BQ2027_MB3539C); acetolactate synthase I/III small subunit: ilvN (BQ2027_MB3027C).
2. (S)-2-Acetolactate <=> 3-Hydroxy-3-methyl-2-oxobutanoic acid (R05071, EC 1.1.1.86). Catalysed by ketol-acid reductoisomerase: ilvC (BQ2027_MB3026C).
3. 3-Hydroxy-3-methyl-2-oxobutanoic acid => (R)-2,3-Dihydroxy-3-methylbutanoate. (R)-2,3-Dihydroxy-3-methylbutanoate + NADP+ <=> 3-Hydroxy-3-methyl-2-oxobutanoic acid + NADPH + H+ (R04440, EC 1.1.1.86). Catalysed by ketol-acid reductoisomerase: ilvC.
  Alternative to steps 2-3: (S)-2-Acetolactate => (R)-2,3-Dihydroxy-3-methylbutanoate. (R)-2,3-Dihydroxy-3-methylbutanoate + NADP+ <=> (S)-2-Acetolactate + NADPH + H+ (R04439, EC 1.1.1.86). Catalysed by ketol-acid reductoisomerase: ilvC.
4. (R)-2,3-Dihydroxy-3-methylbutanoate => 3-Methyl-2-oxobutanoic acid. (R)-2,3-Dihydroxy-3-methylbutanoate <=> 3-Methyl-2-oxobutanoic acid + H2O (R04441, EC 4.2.1.9). Catalysed by dihydroxy-acid dehydratase: ilvD (BQ2027_MB0195C).
5. 3-Methyl-2-oxobutanoic acid <=> L-Valine. L-Valine + 2-Oxoglutarate <=> 3-Methyl-2-oxobutanoic acid + L-Glutamate (R01214, EC 2.6.1.42). Catalysed by branched-chain amino acid aminotransferase: ilvE (BQ2027_MB2233C).
6. New starting compound: 2-Oxobutanoate => (S)-2-Aceto-2-hydroxybutanoate. Pyruvate + 2-Oxobutanoate <=> (S)-2-Aceto-2-hydroxybutanoate + CO2 (R08648, EC 2.2.1.6). Catalysed by acetolactate synthase I/II/III large subunit: ilvB1, ilvB2, ilvX; acetolactate synthase I/III small subunit: ilvN.
7. (S)-2-Aceto-2-hydroxybutanoate <=> (R)-3-Hydroxy-3-methyl-2-oxopentanoate (R05069, EC 1.1.1.86). Catalysed by ketol-acid reductoisomerase: ilvC.
8. (R)-3-Hydroxy-3-methyl-2-oxopentanoate => (R)-2,3-Dihydroxy-3-methylpentanoate. (R)-2,3-Dihydroxy-3-methylpentanoate + NADP+ <=> (R)-3-Hydroxy-3-methyl-2-oxopentanoate + NADPH + H+ (R05068, EC 1.1.1.86). Catalysed by ketol-acid reductoisomerase: ilvC.
9. (R)-2,3-Dihydroxy-3-methylpentanoate => (S)-3-Methyl-2-oxopentanoic acid. (R)-2,3-Dihydroxy-3-methylpentanoate <=> (S)-3-Methyl-2-oxopentanoic acid + H2O (R05070, EC 4.2.1.9). Catalysed by dihydroxy-acid dehydratase: ilvD.
10. (S)-3-Methyl-2-oxopentanoic acid <=> L-Isoleucine. L-Isoleucine + 2-Oxoglutarate <=> (S)-3-Methyl-2-oxopentanoic acid + L-Glutamate (R02199, EC 2.6.1.42). Catalysed by branched-chain amino acid aminotransferase: ilvE.

## Reaction sequence 2
1. L-Aspartate => 4-Phospho-L-aspartate. ATP + L-Aspartate <=> ADP + 4-Phospho-L-aspartate (R00480, EC 2.7.2.4). Catalysed by aspartate kinase: ask (BQ2027_MB3736C).
2. 4-Phospho-L-aspartate => L-Aspartate 4-semialdehyde. L-Aspartate 4-semialdehyde + Orthophosphate + NADP+ <=> 4-Phospho-L-aspartate + NADPH + H+ (R02291, EC 1.2.1.11). Catalysed by aspartate-semialdehyde dehydrogenase: asd (BQ2027_MB3735C).
3. L-Aspartate 4-semialdehyde => (2S,4S)-4-Hydroxy-2,3,4,5-tetrahydrodipicolinate. L-Aspartate 4-semialdehyde + Pyruvate <=> (2S,4S)-4-Hydroxy-2,3,4,5-tetrahydrodipicolinate + H2O (R10147, EC 4.3.3.7). Catalysed by 4-hydroxy-tetrahydrodipicolinate synthase: dapA (BQ2027_MB2774C).
4. (2S,4S)-4-Hydroxy-2,3,4,5-tetrahydrodipicolinate => 2,3,4,5-Tetrahydrodipicolinate. 2,3,4,5-Tetrahydrodipicolinate + NAD+ + H2O <=> (2S,4S)-4-Hydroxy-2,3,4,5-tetrahydrodipicolinate + NADH + H+ (R04198, EC 1.17.1.8). Catalysed by 4-hydroxy-tetrahydrodipicolinate reductase: dapB (BQ2027_MB2795C). Alternatively: 2,3,4,5-Tetrahydrodipicolinate + NADP+ + H2O <=> (2S,4S)-4-Hydroxy-2,3,4,5-tetrahydrodipicolinate + NADPH + H+ (R04199, EC 1.17.1.8). Catalysed by 4-hydroxy-tetrahydrodipicolinate reductase: dapB.
5. 2,3,4,5-Tetrahydrodipicolinate => N-Succinyl-2-L-amino-6-oxoheptanedioate. Succinyl-CoA + 2,3,4,5-Tetrahydrodipicolinate + H2O <=> CoA + N-Succinyl-2-L-amino-6-oxoheptanedioate (R04365, EC 2.3.1.117). Catalysed by 2,3,4,5-tetrahydropyridine-2,6-dicarboxylate N-succinyltransferase: dapd (BQ2027_MB1233C).
6. N-Succinyl-2-L-amino-6-oxoheptanedioate => N-Succinyl-LL-2,6-diaminoheptanedioate. N-Succinyl-LL-2,6-diaminoheptanedioate + 2-Oxoglutarate <=> N-Succinyl-2-L-amino-6-oxoheptanedioate + L-Glutamate (R04475, EC 2.6.1.17). Catalysed by acetylornithine/N-succinyldiaminopimelate aminotransferase: argD (BQ2027_MB1683); N-succinyldiaminopimelate aminotransferase: dapc (BQ2027_MB0881C).
7. N-Succinyl-LL-2,6-diaminoheptanedioate => LL-2,6-Diaminoheptanedioate. N-Succinyl-LL-2,6-diaminoheptanedioate + H2O <=> Succinate + LL-2,6-Diaminoheptanedioate (R02734, EC 3.5.1.18). Catalysed by succinyl-diaminopimelate desuccinylase: dapE (BQ2027_MB1234).
8. LL-2,6-Diaminoheptanedioate <=> meso-2,6-Diaminoheptanedioate (R02735, EC 5.1.1.7). Catalysed by diaminopimelate epimerase: dapF (BQ2027_MB2745C).
9. meso-2,6-Diaminoheptanedioate => L-Lysine. meso-2,6-Diaminoheptanedioate <=> L-Lysine + CO2 (R00451, EC 4.1.1.20). Catalysed by diaminopimelate decarboxylase: lysA (BQ2027_MB1325).

## Reaction sequence 3 (genes listed for only part of it)
1. L-Aspartate => 4-Phospho-L-aspartate. Reaction R00480 (ask), as in step 1 of reaction sequence 2.
2. 4-Phospho-L-aspartate => L-Aspartate 4-semialdehyde. Reaction R02291 (asd), as in step 2 of reaction sequence 2.
3. L-Aspartate 4-semialdehyde => L-Homoserine. L-Homoserine + NAD+ <=> L-Aspartate 4-semialdehyde + NADH + H+ (R01773, EC 1.1.1.3). Catalysed by homoserine dehydrogenase: thrA (BQ2027_MB1326). Alternatively: L-Homoserine + NADP+ <=> L-Aspartate 4-semialdehyde + NADPH + H+ (R01775, EC 1.1.1.3). Catalysed by homoserine dehydrogenase: thrA.
4. L-Homoserine => O-Succinyl-L-homoserine. Succinyl-CoA + L-Homoserine <=> CoA + O-Succinyl-L-homoserine (R01777, EC 2.3.1.46). Catalysed by homoserine O-acetyltransferase/O-succinyltransferase: metA (BQ2027_MB3373).
5. O-Succinyl-L-homoserine => L-Cystathionine. O-Succinyl-L-homoserine + L-Cysteine <=> L-Cystathionine + Succinate (R03260, EC 2.5.1.48). Catalysed by cystathionine gamma-synthase: metB (BQ2027_MB1108).
6. From the product of step 3: L-Homoserine => O-Phospho-L-homoserine. ATP + L-Homoserine <=> ADP + O-Phospho-L-homoserine (R01771, EC 2.7.1.39). Catalysed by homoserine kinase: thrB (BQ2027_MB1328).
7. O-Phospho-L-homoserine => L-Cystathionine. Reaction R13363. No gene is listed for this step.
8. L-Cystathionine => L-Homocysteine. L-Cystathionine + H2O <=> L-Homocysteine + Ammonia + Pyruvate (R01286, EC 4.4.1.13). Catalysed by cysteine-S-conjugate beta-lyase: BQ2027_MB0077, BQ2027_MB2316.
9. L-Homocysteine => L-Methionine. 5-Methyltetrahydrofolate + L-Homocysteine <=> Tetrahydrofolate + L-Methionine (R00946, EC 2.1.1.13). Catalysed by 5-methyltetrahydrofolate--homocysteine methyltransferase: metH (BQ2027_MB2148C). Alternatively: 5-Methyltetrahydropteroyltri-L-glutamate + L-Homocysteine <=> Tetrahydropteroyltri-L-glutamate + L-Methionine (R04405, EC 2.1.1.14). Catalysed by 5-methyltetrahydropteroyltriglutamate--homocysteine methyltransferase: metE (BQ2027_MB1164C).

## Reaction sequence 4
1. 5-Phospho-alpha-D-ribose 1-diphosphate => 1-(5-Phospho-D-ribosyl)-ATP. 1-(5-Phospho-D-ribosyl)-ATP + Diphosphate <=> ATP + 5-Phospho-alpha-D-ribose 1-diphosphate (R01071, EC 2.4.2.17). Catalysed by ATP phosphoribosyltransferase: hisG (BQ2027_MB2145C).
2. 1-(5-Phospho-D-ribosyl)-ATP => Phosphoribosyl-AMP. 1-(5-Phospho-D-ribosyl)-ATP + H2O <=> Phosphoribosyl-AMP + Diphosphate (R04035, EC 3.6.1.31). Catalysed by phosphoribosyl-ATP pyrophosphohydrolase: hisE (BQ2027_MB2146C).
3. Phosphoribosyl-AMP => 5-(5-Phospho-D-ribosylaminoformimino)-1-(5-phosphoribosyl)-imidazole-4-carboxamide. Phosphoribosyl-AMP + H2O <=> 5-(5-Phospho-D-ribosylaminoformimino)-1-(5-phosphoribosyl)-imidazole-4-carboxamide (R04037, EC 3.5.4.19). Catalysed by phosphoribosyl-AMP cyclohydrolase: hisI (BQ2027_MB1632).
4. 5-(5-Phospho-D-ribosylaminoformimino)-1-(5-phosphoribosyl)-imidazole-4-carboxamide <=> N-(5'-Phospho-D-1'-ribulosylformimino)-5-amino-1-(5''-phospho-D-ribosyl)-4-imidazolecarboxamide (R04640, EC 5.3.1.16). Catalysed by phosphoribosyl isomerase A: hisA (BQ2027_MB1629).
5. N-(5'-Phospho-D-1'-ribulosylformimino)-5-amino-1-(5''-phospho-D-ribosyl)-4-imidazolecarboxamide => D-erythro-1-(Imidazol-4-yl)glycerol 3-phosphate. N-(5'-Phospho-D-1'-ribulosylformimino)-5-amino-1-(5''-phospho-D-ribosyl)-4-imidazolecarboxamide + L-Glutamine <=> D-erythro-1-(Imidazol-4-yl)glycerol 3-phosphate + 1-(5'-Phosphoribosyl)-5-amino-4-imidazolecarboxamide + L-Glutamate (R04558, EC 4.3.2.10). Catalysed by imidazole glycerol-phosphate synthase subunit HisF: hisF (BQ2027_MB1631); imidazole glycerol-phosphate synthase subunit HisH: hisH (BQ2027_MB1628).
6. D-erythro-1-(Imidazol-4-yl)glycerol 3-phosphate => 3-(Imidazol-4-yl)-2-oxopropyl phosphate. D-erythro-1-(Imidazol-4-yl)glycerol 3-phosphate <=> 3-(Imidazol-4-yl)-2-oxopropyl phosphate + H2O (R03457, EC 4.2.1.19). Catalysed by imidazoleglycerol-phosphate dehydratase: hisB (BQ2027_MB1627).
7. 3-(Imidazol-4-yl)-2-oxopropyl phosphate => L-Histidinol phosphate. L-Histidinol phosphate + 2-Oxoglutarate <=> 3-(Imidazol-4-yl)-2-oxopropyl phosphate + L-Glutamate (R03243, EC 2.6.1.9). Catalysed by histidinol-phosphate aminotransferase: hisC1 (BQ2027_MB1626), cobC (BQ2027_MB2256C), hisC2 (BQ2027_MB3800).
8. L-Histidinol phosphate => L-Histidinol. L-Histidinol phosphate + H2O <=> L-Histidinol + Orthophosphate (R03013, EC 3.1.3.15). Catalysed by histidinol-phosphatase: BQ2027_MB3161.
9. L-Histidinol => L-Histidinal. L-Histidinol + NAD+ <=> L-Histidinal + NADH + H+ (R03012, EC 1.1.1.23). Catalysed by histidinol dehydrogenase: hisD (BQ2027_MB1625).
10. L-Histidinal => L-Histidine. L-Histidinal + H2O + NAD+ <=> L-Histidine + NADH + H+ (R01163, EC 1.1.1.23). Catalysed by histidinol dehydrogenase: hisD.

## Reaction sequence 5
1. Glycerone phosphate <=> D-Glyceraldehyde 3-phosphate. D-Glyceraldehyde 3-phosphate <=> Glycerone phosphate (R01015, EC 5.3.1.1). Catalysed by triosephosphate isomerase (TIM): tpi (BQ2027_MB1473).
2. D-Glyceraldehyde 3-phosphate <=> 3-Phospho-D-glyceroyl phosphate. D-Glyceraldehyde 3-phosphate + Orthophosphate + NAD+ <=> 3-Phospho-D-glyceroyl phosphate + NADH + H+ (R01061, EC 1.2.1.12). Catalysed by glyceraldehyde 3-phosphate dehydrogenase (phosphorylating): gap (BQ2027_MB1471).
3. 3-Phospho-D-glyceroyl phosphate <=> 3-Phospho-D-glycerate. ATP + 3-Phospho-D-glycerate <=> ADP + 3-Phospho-D-glyceroyl phosphate (R01512, EC 2.7.2.3). Catalysed by phosphoglycerate kinase: pgk (BQ2027_MB1472).
4. 3-Phospho-D-glycerate <=> 2-Phospho-D-glycerate. 2-Phospho-D-glycerate <=> 3-Phospho-D-glycerate (R01518, EC 5.4.2.11). Catalysed by 2,3-bisphosphoglycerate-dependent phosphoglycerate mutase: gpm1 (BQ2027_MB0499).
5. 2-Phospho-D-glycerate <=> Phosphoenolpyruvate. 2-Phospho-D-glycerate <=> Phosphoenolpyruvate + H2O (R00658, EC 4.2.1.11). Catalysed by enolase 1/2/3: eno (BQ2027_MB1051).
6. Phosphoenolpyruvate => Pyruvate. ATP + Pyruvate <=> ADP + Phosphoenolpyruvate (R00200, EC 2.7.1.40). Catalysed by pyruvate kinase: pykA (BQ2027_MB1643).

## Reaction sequence 6
1. L-Glutamate => N-Acetyl-L-glutamate. Acetyl-CoA + L-Glutamate <=> CoA + N-Acetyl-L-glutamate (R00259, EC 2.3.1.1). Catalysed by amino-acid N-acetyltransferase: arga (BQ2027_MB2768); glutamate N-acetyltransferase / amino-acid N-acetyltransferase: argJ (BQ2027_MB1681); N-acetylglutamate synthase: BQ2027_MB0436C.
2. N-Acetyl-L-glutamate => N-Acetyl-L-glutamate 5-phosphate. ATP + N-Acetyl-L-glutamate <=> ADP + N-Acetyl-L-glutamate 5-phosphate (R02649, EC 2.7.2.8). Catalysed by acetylglutamate kinase: argB (BQ2027_MB1682).
3. N-Acetyl-L-glutamate 5-phosphate => N-Acetyl-L-glutamate 5-semialdehyde. N-Acetyl-L-glutamate 5-semialdehyde + Orthophosphate + NADP+ <=> N-Acetyl-L-glutamate 5-phosphate + NADPH + H+ (R03443, EC 1.2.1.38). Catalysed by N-acetyl-gamma-glutamyl-phosphate reductase: argC (BQ2027_MB1680).
4. N-Acetyl-L-glutamate 5-semialdehyde => N-Acetylornithine. N-Acetylornithine + 2-Oxoglutarate <=> N-Acetyl-L-glutamate 5-semialdehyde + L-Glutamate (R02283, EC 2.6.1.11). Catalysed by acetylornithine/N-succinyldiaminopimelate aminotransferase: argD.
5. N-Acetylornithine => L-Ornithine. N-Acetylornithine + L-Glutamate <=> L-Ornithine + N-Acetyl-L-glutamate (R02282, EC 2.3.1.35). Catalysed by glutamate N-acetyltransferase / amino-acid N-acetyltransferase: argJ.

## Reaction sequence 7
1. D-Fructose 6-phosphate + D-Glyceraldehyde 3-phosphate <=> D-Erythrose 4-phosphate + D-Xylulose 5-phosphate (R01067, EC 2.2.1.1). Catalysed by transketolase: tkt (BQ2027_MB1484C).
2. D-Erythrose 4-phosphate + D-Fructose 6-phosphate <=> Sedoheptulose 7-phosphate + D-Glyceraldehyde 3-phosphate. Sedoheptulose 7-phosphate + D-Glyceraldehyde 3-phosphate <=> D-Erythrose 4-phosphate + D-Fructose 6-phosphate (R08575, EC 2.2.1.2). Catalysed by transaldolase: tal (BQ2027_MB1483C).
3. Sedoheptulose 7-phosphate + D-Glyceraldehyde 3-phosphate <=> D-Ribose 5-phosphate + D-Xylulose 5-phosphate (R01641, EC 2.2.1.1). Catalysed by transketolase: tkt.
4. D-Xylulose 5-phosphate <=> D-Ribulose 5-phosphate. D-Ribulose 5-phosphate <=> D-Xylulose 5-phosphate (R01529, EC 5.1.3.1). Catalysed by ribulose-phosphate 3-epimerase: rpe (BQ2027_MB1443).
5. D-Ribulose 5-phosphate <=> D-Ribose 5-phosphate. D-Ribose 5-phosphate <=> D-Ribulose 5-phosphate (R01056, EC 5.3.1.6). Catalysed by ribose 5-phosphate isomerase B: rpib (BQ2027_MB2492C).

## Reaction sequence 8
1. 3-Phospho-D-glycerate <=> 3-Phosphonooxypyruvate. 3-Phospho-D-glycerate + NAD+ <=> 3-Phosphonooxypyruvate + NADH + H+ (R01513, EC 1.1.1.95). Catalysed by D-3-phosphoglycerate dehydrogenase / 2-oxoglutarate reductase: serA2 (BQ2027_MB0749C), serA1 (BQ2027_MB3020C).
2. 3-Phosphonooxypyruvate <=> O-Phospho-L-serine. O-Phospho-L-serine + 2-Oxoglutarate <=> 3-Phosphonooxypyruvate + L-Glutamate (R04173, EC 2.6.1.52). Catalysed by phosphoserine aminotransferase: serC (BQ2027_MB0908C).
3. O-Phospho-L-serine => L-Serine. O-Phospho-L-serine + H2O <=> L-Serine + Orthophosphate (R00582, EC 3.1.3.3). Catalysed by phosphoserine phosphatase: serB2 (BQ2027_MB3068C).

## Reaction sequence 9
1. Oxaloacetate + Acetyl-CoA => Citrate. Citrate + CoA <=> Acetyl-CoA + H2O + Oxaloacetate (R00351, EC 2.3.3.1, 2.3.3.5). Catalysed by citrate synthase: citA (BQ2027_MB0913C), gltA2 (BQ2027_MB0920), prpc (BQ2027_MB1162).
2. Citrate => Isocitrate. Citrate <=> cis-Aconitate + H2O (R01325, EC 4.2.1.3). Catalysed by aconitate hydratase: acn (BQ2027_MB1511C). Then: Isocitrate <=> cis-Aconitate + H2O (R01900, EC 4.2.1.3). Catalysed by aconitate hydratase: acn. Alternatively: Citrate <=> Isocitrate (R01324, EC 4.2.1.3). Catalysed by aconitate hydratase: acn.
3. Isocitrate => 2-Oxoglutarate. Isocitrate + NADP+ <=> Oxalosuccinate + NADPH + H+ (R01899, EC 1.1.1.42). Catalysed by isocitrate dehydrogenase: icd2 (BQ2027_MB0067C), icd1 (BQ2027_MB3371C). Then: Oxalosuccinate <=> 2-Oxoglutarate + CO2 (R00268, EC 1.1.1.42). Catalysed by isocitrate dehydrogenase: icd2, icd1. Alternatively: Isocitrate + NADP+ <=> 2-Oxoglutarate + CO2 + NADPH + H+ (R00267, EC 1.1.1.42). Catalysed by isocitrate dehydrogenase: icd2, icd1.

## Reaction sequence 10
1. L-Glutamate => L-Glutamyl 5-phosphate. ATP + L-Glutamate <=> ADP + L-Glutamyl 5-phosphate (R00239, EC 2.7.2.11). Catalysed by glutamate 5-kinase: proB (BQ2027_MB2466C).
2. L-Glutamyl 5-phosphate => L-Glutamate 5-semialdehyde. L-Glutamate 5-semialdehyde + Orthophosphate + NADP+ <=> L-Glutamyl 5-phosphate + NADPH + H+ (R03313, EC 1.2.1.41). Catalysed by glutamate-5-semialdehyde dehydrogenase: proA (BQ2027_MB2451C).
3. L-Glutamate 5-semialdehyde => (S)-1-Pyrroline-5-carboxylate. L-Glutamate 5-semialdehyde <=> (S)-1-Pyrroline-5-carboxylate + H2O (R03314). Non-enzymatic.
4. (S)-1-Pyrroline-5-carboxylate => L-Proline. L-Proline + NADP+ <=> (S)-1-Pyrroline-5-carboxylate + NADPH + H+ (R01251, EC 1.5.1.2). Catalysed by pyrroline-5-carboxylate reductase: proC (BQ2027_MB0511).

## Reaction sequence 11
1. Carbamoyl phosphate + L-Ornithine => L-Citrulline. Carbamoyl phosphate + L-Ornithine <=> Orthophosphate + L-Citrulline (R01398, EC 2.1.3.3). Catalysed by ornithine carbamoyltransferase: argF (BQ2027_MB1684).
2. L-Citrulline + L-Aspartate => N-(L-Arginino)succinate. ATP + L-Citrulline + L-Aspartate <=> AMP + Diphosphate + N-(L-Arginino)succinate (R01954, EC 6.3.4.5). Catalysed by argininosuccinate synthase: argG (BQ2027_MB1686).
3. N-(L-Arginino)succinate => L-Arginine + Fumarate. N-(L-Arginino)succinate <=> Fumarate + L-Arginine (R01086, EC 4.3.2.1). Catalysed by argininosuccinate lyase: argH (BQ2027_MB1687).

## Reaction sequence 12
1. L-Serine => O-Acetyl-L-serine. L-Serine + Acetyl-CoA <=> O-Acetyl-L-serine + CoA (R00586, EC 2.3.1.30). Catalysed by serine O-acetyltransferase: cysE (BQ2027_MB2363).
2. O-Acetyl-L-serine + Hydrogen sulfide => L-Cysteine. O-Acetyl-L-serine + Hydrogen sulfide <=> L-Cysteine + Acetate (R00897, EC 2.5.1.47). Catalysed by cysteine synthase: cysK1 (BQ2027_MB2362), BQ2027_MB3709.

## Reaction sequence 13 (genes listed for only part of it)
1. Phosphoenolpyruvate + D-Erythrose 4-phosphate => 2-Dehydro-3-deoxy-D-arabino-heptonate 7-phosphate. Phosphoenolpyruvate + D-Erythrose 4-phosphate + H2O <=> 2-Dehydro-3-deoxy-D-arabino-heptonate 7-phosphate + Orthophosphate (R01826, EC 2.5.1.54). Catalysed by 3-deoxy-7-phosphoheptulonate synthase: aroG (BQ2027_MB2200C).
2. 2-Dehydro-3-deoxy-D-arabino-heptonate 7-phosphate => 3-Dehydroquinate. 2-Dehydro-3-deoxy-D-arabino-heptonate 7-phosphate <=> 3-Dehydroquinate + Orthophosphate (R03083, EC 4.2.3.4). Catalysed by 3-dehydroquinate synthase: aroB (BQ2027_MB2567C).
3. 3-Dehydroquinate => 3-Dehydroshikimate. 3-Dehydroquinate <=> 3-Dehydroshikimate + H2O (R03084, EC 4.2.1.10). Catalysed by 3-dehydroquinate dehydratase II: aroD (BQ2027_MB2566C).
4. 3-Dehydroshikimate => Shikimate. Reaction R02413. No gene is listed for this step.
5. Shikimate => Shikimate 3-phosphate. ATP + Shikimate <=> ADP + Shikimate 3-phosphate (R02412, EC 2.7.1.71). Catalysed by shikimate kinase: aroK (BQ2027_MB2568C).
6. Shikimate 3-phosphate => 5-O-(1-Carboxyvinyl)-3-phosphoshikimate. Phosphoenolpyruvate + Shikimate 3-phosphate <=> Orthophosphate + 5-O-(1-Carboxyvinyl)-3-phosphoshikimate (R03460, EC 2.5.1.19). Catalysed by 3-phosphoshikimate 1-carboxyvinyltransferase: aroA (BQ2027_MB3256).
7. 5-O-(1-Carboxyvinyl)-3-phosphoshikimate => Chorismate. 5-O-(1-Carboxyvinyl)-3-phosphoshikimate <=> Chorismate + Orthophosphate (R01714, EC 4.2.3.5). Catalysed by chorismate synthase: aroF (BQ2027_MB2569C).

## Reaction sequence 14
1. Chorismate => Anthranilate. Chorismate + Ammonia <=> Anthranilate + Pyruvate + H2O (R00985, EC 4.1.3.27). Catalysed by anthranilate synthase component I: trpE (BQ2027_MB1635). Alternatively: Chorismate + L-Glutamine <=> Anthranilate + Pyruvate + L-Glutamate (R00986, EC 4.1.3.27). Catalysed by anthranilate synthase component I: trpE.
2. Anthranilate => N-(5-Phospho-D-ribosyl)anthranilate. N-(5-Phospho-D-ribosyl)anthranilate + Diphosphate <=> Anthranilate + 5-Phospho-alpha-D-ribose 1-diphosphate (R01073, EC 2.4.2.18). Catalysed by anthranilate phosphoribosyltransferase: trpD (BQ2027_MB2215C).
3. N-(5-Phospho-D-ribosyl)anthranilate <=> 1-(2-Carboxyphenylamino)-1-deoxy-D-ribulose 5-phosphate (R03509, EC 5.3.1.24). Catalysed by phosphoribosyl isomerase A: hisA.
4. 1-(2-Carboxyphenylamino)-1-deoxy-D-ribulose 5-phosphate => Indoleglycerol phosphate. 1-(2-Carboxyphenylamino)-1-deoxy-D-ribulose 5-phosphate <=> Indoleglycerol phosphate + CO2 + H2O (R03508, EC 4.1.1.48). Catalysed by indole-3-glycerol phosphate synthase: trpC (BQ2027_MB1637).
5. Indoleglycerol phosphate => L-Tryptophan. L-Serine + Indoleglycerol phosphate <=> L-Tryptophan + D-Glyceraldehyde 3-phosphate + H2O (R02722, EC 4.2.1.20). Catalysed by tryptophan synthase alpha chain: trpA (BQ2027_MB1639); tryptophan synthase beta chain: trpB (BQ2027_MB1638).

## Reaction sequence 15
1. Chorismate <=> Prephenate (R01715, EC 5.4.99.5). Catalysed by chorismate mutase: BQ2027_MB0973C, BQ2027_MB1917C.
2. Prephenate => Phenylpyruvate. Prephenate <=> Phenylpyruvate + H2O + CO2 (R01373, EC 4.2.1.51). Catalysed by prephenate dehydratase: pheA (BQ2027_MB3868C).
3. Phenylpyruvate => L-Phenylalanine. L-Phenylalanine + 2-Oxoglutarate <=> Phenylpyruvate + L-Glutamate (R00694, EC 2.6.1.9). Catalysed by histidinol-phosphate aminotransferase: hisC1, cobC, hisC2.

## Reaction sequence 16
1. Chorismate => Prephenate. Reaction R01715 (BQ2027_MB0973C, BQ2027_MB1917C), as in step 1 of reaction sequence 15.
2. Prephenate => 3-(4-Hydroxyphenyl)pyruvate. Prephenate + NAD+ <=> 3-(4-Hydroxyphenyl)pyruvate + CO2 + NADH + H+ (R01728, EC 1.3.1.12). Catalysed by prephenate dehydrogenase: tyrA (BQ2027_MB3780).
3. 3-(4-Hydroxyphenyl)pyruvate => L-Tyrosine. L-Tyrosine + 2-Oxoglutarate <=> 3-(4-Hydroxyphenyl)pyruvate + L-Glutamate (R00734, EC 2.6.1.9). Catalysed by histidinol-phosphate aminotransferase: hisC1, cobC, hisC2.

## Reaction sequence 17 (genes listed for only part of it)
1. Pyruvate => (R)-2-Methylmalate. Reaction R07399. No gene is listed for this step.
2. (R)-2-Methylmalate => 2-Methylmaleate. (R)-2-Methylmalate <=> 2-Methylmaleate + H2O (R03896, EC 4.2.1.35). Catalysed by 3-isopropylmalate/(R)-2-methylmalate dehydratase large subunit: leuC (BQ2027_MB3012C); 3-isopropylmalate/(R)-2-methylmalate dehydratase small subunit: leuD (BQ2027_MB3011C).
3. 2-Methylmaleate => D-erythro-3-Methylmalate. 2-Methylmaleate + H2O <=> D-erythro-3-Methylmalate (R03898, EC 4.2.1.35). Catalysed by 3-isopropylmalate/(R)-2-methylmalate dehydratase large subunit: leuC; 3-isopropylmalate/(R)-2-methylmalate dehydratase small subunit: leuD.
4. D-erythro-3-Methylmalate => 2-Oxobutanoate. 2-Oxobutanoate + CO2 + NADH + H+ <=> D-erythro-3-Methylmalate + NAD+ (R00994, EC 1.1.1.85). Catalysed by 3-isopropylmalate dehydrogenase: leuB (BQ2027_MB3019C).

## Reaction sequence 18 (genes listed for only part of it)
1. D-Ribulose 5-phosphate + Formaldehyde <=> D-arabino-Hex-3-ulose 6-phosphate. Reaction R05338. No gene is listed for this step.
2. D-arabino-Hex-3-ulose 6-phosphate <=> D-Fructose 6-phosphate. Reaction R05339. No gene is listed for this step.
3. D-Fructose 6-phosphate <=> D-Fructose 1,6-bisphosphate. ATP + D-Fructose 6-phosphate <=> ADP + D-Fructose 1,6-bisphosphate (R00756, EC 2.7.1.11). Catalysed by 6-phosphofructokinase 2: pfkB (BQ2027_MB2054C); ATP-dependent phosphofructokinase / diphosphate-dependent phosphofructokinase: pfkA (BQ2027_MB3035C).
4. D-Fructose 1,6-bisphosphate <=> D-Glyceraldehyde 3-phosphate. D-Fructose 1,6-bisphosphate <=> Glycerone phosphate + D-Glyceraldehyde 3-phosphate (R01068, EC 4.1.2.13). Catalysed by fructose-bisphosphate aldolase, class II: fba (BQ2027_MB0370C).

## Further reactions
  L-Threonine => 2-Oxobutanoate. L-Threonine <=> 2-Oxobutanoate + Ammonia (R00996, EC 4.3.1.19). Catalysed by threonine dehydratase: ilvA (BQ2027_MB1585).
  L-Methionine => S-Adenosyl-L-methionine. Orthophosphate + Diphosphate + S-Adenosyl-L-methionine <=> ATP + L-Methionine + H2O (R00177, EC 2.5.1.6). Catalysed by S-adenosylmethionine synthetase: metK (BQ2027_MB1427).
  S-Adenosyl-L-homocysteine => S-Ribosyl-L-homocysteine. S-Adenosyl-L-homocysteine + H2O <=> S-Ribosyl-L-homocysteine + Adenine (R00194, EC 3.2.2.9). Catalysed by adenosylhomocysteine nucleosidase: mtn (BQ2027_MB0094).
  O-Phospho-L-homoserine => L-Threonine. O-Phospho-L-homoserine + H2O <=> L-Threonine + Orthophosphate (R01466, EC 4.2.3.1). Catalysed by threonine synthase: thrC (BQ2027_MB1327).
  L-Arogenate => L-Phenylalanine. L-Arogenate <=> L-Phenylalanine + H2O + CO2 (R00691, EC 4.2.1.51). Catalysed by prephenate dehydratase: pheA.
  L-Serine + L-Homocysteine => L-Cystathionine. L-Serine + L-Homocysteine <=> L-Cystathionine + H2O (R01290, EC 4.2.1.22). Catalysed by cystathionine beta-synthase: cbs (BQ2027_MB1106).
  D-Ribose 5-phosphate => 5-Phospho-alpha-D-ribose 1-diphosphate. ATP + D-Ribose 5-phosphate <=> AMP + 5-Phospho-alpha-D-ribose 1-diphosphate (R01049, EC 2.7.6.1). Catalysed by ribose-phosphate pyrophosphokinase: prsA (BQ2027_MB1045C).
  Pyruvate => Oxaloacetate. ATP + Pyruvate + HCO3- <=> ADP + Orthophosphate + Oxaloacetate (R00344, EC 6.4.1.1). Catalysed by pyruvate carboxylase: pca (BQ2027_MB2991C).
  3-Methyl-2-oxobutanoic acid => alpha-Isopropylmalate. alpha-Isopropylmalate + CoA <=> Acetyl-CoA + 3-Methyl-2-oxobutanoic acid + H2O (R01213, EC 2.3.3.13). Catalysed by 2-isopropylmalate synthase: leuA (BQ2027_MB3737).
  alpha-Isopropylmalate => (2R,3S)-3-Isopropylmalate. (2R,3S)-3-Isopropylmalate <=> alpha-Isopropylmalate (R10170, EC 4.2.1.33). Catalysed by 3-isopropylmalate/(R)-2-methylmalate dehydratase large subunit: leuC; 3-isopropylmalate/(R)-2-methylmalate dehydratase small subunit: leuD.
  (2R,3S)-3-Isopropylmalate => 4-Methyl-2-oxopentanoate. (2R,3S)-3-Isopropylmalate + NAD+ <=> 4-Methyl-2-oxopentanoate + CO2 + NADH + H+ (R10052, EC 1.1.1.85). Catalysed by 3-isopropylmalate dehydrogenase: leuB.
  L-Aspartate => L-Asparagine. ATP + L-Aspartate + L-Glutamine + H2O <=> AMP + Diphosphate + L-Asparagine + L-Glutamate (R00578, EC 6.3.5.4). Catalysed by asparagine synthase (glutamine-hydrolysing): asnB (BQ2027_MB2224).
  L-Glutamate => L-Glutamine. ATP + L-Glutamate + Ammonia <=> ADP + Orthophosphate + L-Glutamine (R00253, EC 6.3.1.2). Catalysed by glutamine synthetase: glnA3 (BQ2027_MB1910), glnA1 (BQ2027_MB2244), glnA2 (BQ2027_MB2246C), glnA4 (BQ2027_MB2885C).
  L-Glutamine => L-Glutamate. 2 L-Glutamate + NADP+ <=> L-Glutamine + 2-Oxoglutarate + NADPH + H+ (R00114, EC 1.4.1.13). Catalysed by glutamate synthase (NADPH) large chain: gltB (BQ2027_MB3889C); glutamate synthase (NADPH) small chain: gltD (BQ2027_MB3888C).
  Glycine <=> L-Serine. 5,10-Methylenetetrahydrofolate + Glycine + H2O <=> Tetrahydrofolate + L-Serine (R00945, EC 2.1.2.1). Catalysed by glycine hydroxymethyltransferase: glyA2 (BQ2027_MB0071C), glyA1 (BQ2027_MB1123).
  L-Serine => Pyruvate. L-Serine <=> Pyruvate + Ammonia (R00220, EC 4.3.1.17, 4.3.1.19). Catalysed by L-serine dehydratase: sdaA (BQ2027_MB0070C); threonine dehydratase: ilvA.
  2-Oxoglutarate <=> L-Glutamate. L-Alanine + 2-Oxoglutarate <=> Pyruvate + L-Glutamate (R00258, EC 2.6.1.2). Catalysed by alanine-synthesizing transaminase: aspC (BQ2027_MB0344C).
  (S)-1-Pyrroline-5-carboxylate => L-Proline. L-Proline + NAD+ <=> (S)-1-Pyrroline-5-carboxylate + NADH + H+ (R01248, EC 1.5.1.2). Catalysed by pyrroline-5-carboxylate reductase: proC.
  O-Phospho-L-serine => L-Cysteine. O-Phospho-L-serine + Hydrogen sulfide <=> L-Cysteine + Orthophosphate (R07274, EC 2.5.1.47). Catalysed by cysteine synthase: cysK1, BQ2027_MB3709.
  L-Histidinol => L-Histidine. L-Histidinol + 2 NAD+ + H2O <=> L-Histidine + 2 NADH + 2 H+ (R01158, EC 1.1.1.23). Catalysed by histidinol dehydrogenase: hisD.
  L-Leucine <=> 4-Methyl-2-oxopentanoate. L-Leucine + 2-Oxoglutarate <=> 4-Methyl-2-oxopentanoate + L-Glutamate (R01090, EC 2.6.1.42). Catalysed by branched-chain amino acid aminotransferase: ilvE.

This pathway is Biosynthesis of amino acids - Mycobacterium tuberculosis variant bovis AF2122/97.
KEGG pathway mbo01230
Class: Pathway map

## Modules complete in this genome
  Valine/isoleucine biosynthesis, pyruvate => valine / 2-oxobutanoate => isoleucine (M00019)
  Serine biosynthesis, glycerate-3P => serine (M00020)
  Cysteine biosynthesis, serine => cysteine (M00021)
  Histidine biosynthesis, PRPP => histidine (M00026)
  Ornithine biosynthesis, glutamate => ornithine (M00028)
  Citrate cycle, first carbon oxidation, oxaloacetate => 2-oxoglutarate (M00010)
  Glycolysis, core module involving three-carbon compounds (M00002)
  PRPP biosynthesis, ribose-5P => PRPP (M00005)
  Pentose phosphate pathway, non-oxidative phase, fructose-6P => ribose-5P (M00007)
  Proline biosynthesis, glutamate => proline (M00015)
  Lysine biosynthesis, succinyl-DAP pathway, aspartate => lysine (M00016)
  Methionine biosynthesis, aspartate => homoserine => methionine (M00017)
  Threonine biosynthesis, aspartate => homoserine => threonine (M00018)
  Isoleucine biosynthesis, threonine => 2-oxobutanoate => isoleucine (M00570)
  Leucine biosynthesis, 2-oxoisovalerate => 2-oxoisocaproate (M00432)
  Arginine biosynthesis, ornithine => arginine (M00844)
